Bacteroides thetaiotaomicron 7330 (maitevs/proyecto_redes): Exchange/demand reaction
Organism: Bacteroides thetaiotaomicron
3 reactions and 101 genes.
The model file names no subsystems; reactions are grouped by the subsystem or pathway that their identifiers have in BiGG, VMH, KEGG or MetaCyc, so a group may be only a fragment of its pathway.

reaction | equation | compartment | EC | gene rule | PMID
DNA replication | -> DNA replication | cytosol | - | Bacteroides_thetaiotaomicron_7330___RAST_CDS_913 and unknown gene and Bacteroides_thetaiotaomicron_7330___RAST_CDS_4603 and Bacteroides_thetaiotaomicron_7330___RAST_CDS_2598 and Bacteroides_thetaiotaomicron_7330___RAST_CDS_2610 and Bacteroides_thetaiotaomicron_7330___RAST_CDS_1928 and unknown gene and Bacteroides_thetaiotaomicron_7330___RAST_CDS_825 and Bacteroides_thetaiotaomicron_7330___RAST_CDS_91 and unknown gene and Bacteroides_thetaiotaomicron_7330___RAST_CDS_4843 and unknown genes and Bacteroides_thetaiotaomicron_7330___RAST_CDS_336 and Bacteroides_thetaiotaomicron_7330___RAST_CDS_5018 and Bacteroides_thetaiotaomicron_7330___RAST_CDS_255 and unknown gene and (Bacteroides_thetaiotaomicron_7330___RAST_CDS_531 or Bacteroides_thetaiotaomicron_7330___RAST_CDS_2301 or Bacteroides_thetaiotaomicron_7330___RAST_CDS_3552 or Bacteroides_thetaiotaomicron_7330___RAST_CDS_1709 or Bacteroides_thetaiotaomicron_7330___RAST_CDS_1710 or Bacteroides_thetaiotaomicron_7330___RAST_CDS_4091) and unknown gene and Bacteroides_thetaiotaomicron_7330___RAST_CDS_2319 and Bacteroides_thetaiotaomicron_7330___RAST_CDS_2605 and Bacteroides_thetaiotaomicron_7330___RAST_CDS_1487 and Bacteroides_thetaiotaomicron_7330___RAST_CDS_1777 | -
Protein biosynthesis | -> Protein biosynthesis | cytosol | - | Bacteroides_thetaiotaomicron_7330___RAST_CDS_384 and Bacteroides_thetaiotaomicron_7330___RAST_CDS_366 and Bacteroides_thetaiotaomicron_7330___RAST_CDS_469 and Bacteroides_thetaiotaomicron_7330___RAST_CDS_379 and Bacteroides_thetaiotaomicron_7330___RAST_CDS_468 and Bacteroides_thetaiotaomicron_7330___RAST_CDS_370 and Bacteroides_thetaiotaomicron_7330___RAST_CDS_1505 and Bacteroides_thetaiotaomicron_7330___RAST_CDS_362 and Bacteroides_thetaiotaomicron_7330___RAST_CDS_893 and Bacteroides_thetaiotaomicron_7330___RAST_CDS_371 and Bacteroides_thetaiotaomicron_7330___RAST_CDS_894 and Bacteroides_thetaiotaomicron_7330___RAST_CDS_5096 and Bacteroides_thetaiotaomicron_7330___RAST_CDS_2025 and Bacteroides_thetaiotaomicron_7330___RAST_CDS_3863 and Bacteroides_thetaiotaomicron_7330___RAST_CDS_374 and unknown gene and Bacteroides_thetaiotaomicron_7330___RAST_CDS_1357 and Bacteroides_thetaiotaomicron_7330___RAST_CDS_377 and Bacteroides_thetaiotaomicron_7330___RAST_CDS_466 and Bacteroides_thetaiotaomicron_7330___RAST_CDS_390 and Bacteroides_thetaiotaomicron_7330___RAST_CDS_895 and Bacteroides_thetaiotaomicron_7330___RAST_CDS_3043 and Bacteroides_thetaiotaomicron_7330___RAST_CDS_356 and Bacteroides_thetaiotaomicron_7330___RAST_CDS_3902 and Bacteroides_thetaiotaomicron_7330___RAST_CDS_172 and Bacteroides_thetaiotaomicron_7330___RAST_CDS_454 and Bacteroides_thetaiotaomicron_7330___RAST_CDS_347 and Bacteroides_thetaiotaomicron_7330___RAST_CDS_939 and Bacteroides_thetaiotaomicron_7330___RAST_CDS_369 and Bacteroides_thetaiotaomicron_7330___RAST_CDS_340 and Bacteroides_thetaiotaomicron_7330___RAST_CDS_3044 and Bacteroides_thetaiotaomicron_7330___RAST_CDS_5313 and Bacteroides_thetaiotaomicron_7330___RAST_CDS_4392 and unknown gene and Bacteroides_thetaiotaomicron_7330___RAST_CDS_391 and Bacteroides_thetaiotaomicron_7330___RAST_CDS_380 and unknown gene and Bacteroides_thetaiotaomicron_7330___RAST_CDS_375 and unknown gene and Bacteroides_thetaiotaomicron_7330___RAST_CDS_5226 and Bacteroides_thetaiotaomicron_7330___RAST_CDS_298 and Bacteroides_thetaiotaomicron_7330___RAST_CDS_543 and Bacteroides_thetaiotaomicron_7330___RAST_CDS_355 and Bacteroides_thetaiotaomicron_7330___RAST_CDS_373 and Bacteroides_thetaiotaomicron_7330___RAST_CDS_3903 and Bacteroides_thetaiotaomicron_7330___RAST_CDS_378 and Bacteroides_thetaiotaomicron_7330___RAST_CDS_2627 and Bacteroides_thetaiotaomicron_7330___RAST_CDS_470 and Bacteroides_thetaiotaomicron_7330___RAST_CDS_4488 and Bacteroides_thetaiotaomicron_7330___RAST_CDS_364 and Bacteroides_thetaiotaomicron_7330___RAST_CDS_1381 and unknown gene and Bacteroides_thetaiotaomicron_7330___RAST_CDS_2628 and Bacteroides_thetaiotaomicron_7330___RAST_CDS_376 and Bacteroides_thetaiotaomicron_7330___RAST_CDS_393 and Bacteroides_thetaiotaomicron_7330___RAST_CDS_382 and Bacteroides_thetaiotaomicron_7330___RAST_CDS_357 and Bacteroides_thetaiotaomicron_7330___RAST_CDS_253 and Bacteroides_thetaiotaomicron_7330___RAST_CDS_389 and Bacteroides_thetaiotaomicron_7330___RAST_CDS_5017 and Bacteroides_thetaiotaomicron_7330___RAST_CDS_388 and Bacteroides_thetaiotaomicron_7330___RAST_CDS_3046 and Bacteroides_thetaiotaomicron_7330___RAST_CDS_368 and Bacteroides_thetaiotaomicron_7330___RAST_CDS_2581 and Bacteroides_thetaiotaomicron_7330___RAST_CDS_423 and Bacteroides_thetaiotaomicron_7330___RAST_CDS_1196 and Bacteroides_thetaiotaomicron_7330___RAST_CDS_361 and unknown gene and Bacteroides_thetaiotaomicron_7330___RAST_CDS_383 and Bacteroides_thetaiotaomicron_7330___RAST_CDS_3901 and Bacteroides_thetaiotaomicron_7330___RAST_CDS_4720 and Bacteroides_thetaiotaomicron_7330___RAST_CDS_2216 and Bacteroides_thetaiotaomicron_7330___RAST_CDS_367 and Bacteroides_thetaiotaomicron_7330___RAST_CDS_2511 and Bacteroides_thetaiotaomicron_7330___RAST_CDS_365 and Bacteroides_thetaiotaomicron_7330___RAST_CDS_381 and Bacteroides_thetaiotaomicron_7330___RAST_CDS_372 | -
RNA transcription | -> RNA transcription | cytosol | - | Bacteroides_thetaiotaomicron_7330___RAST_CDS_1979 and Bacteroides_thetaiotaomicron_7330___RAST_CDS_358 and unknown gene and Bacteroides_thetaiotaomicron_7330___RAST_CDS_5044 and Bacteroides_thetaiotaomicron_7330___RAST_CDS_1096 and Bacteroides_thetaiotaomicron_7330___RAST_CDS_392 and Bacteroides_thetaiotaomicron_7330___RAST_CDS_5229 and unknown gene and Bacteroides_thetaiotaomicron_7330___RAST_CDS_5090 and unknown gene and Bacteroides_thetaiotaomicron_7330___RAST_CDS_359 and unknown gene and Bacteroides_thetaiotaomicron_7330___RAST_CDS_2604 | -